One subsystem of Generated from BioCyc Pathway/Genome Database (SystemsBioinformatics/pub-data), a genome-scale metabolic model of Pseudomonas putida KT2440: 20 reactions and 20 genes.

1. HISTIDINE--TRNA-LIGASE-RXN, EC 6.1.1.21
   a tRNAHis + L-histidine + ATP => an L-histidyl-[tRNAHis] + diphosphate + AMP  (CCO-CYTOSOL)
   Genes: PP_0854
   Note: BIOCYC: HISTIDINE--TRNA-LIGASE-RXN

2. ALANINE--TRNA-LIGASE-RXN, EC 6.1.1.7
   a tRNAAla + L-alanine + ATP => an L-alanyl-[tRNAAla] + diphosphate + AMP  (CCO-CYTOSOL)
   Genes: PP_4474
   Note: BIOCYC: ALANINE--TRNA-LIGASE-RXN

3. ISOLEUCINE--TRNA-LIGASE-RXN, EC 6.1.1.5
   a tRNAIle + L-isoleucine + ATP => an L-isoleucyl-[tRNAIle] + diphosphate + AMP  (CCO-CYTOSOL)
   Genes: PP_0603
   Note: BIOCYC: ISOLEUCINE--TRNA-LIGASE-RXN

4. L-tyrosine:tRNATyr ligase (AMP-forming), EC 6.1.1.1
   a tRNATyr + L-tyrosine + ATP => an L-tyrosyl-[tRNATyr] + diphosphate + AMP  (CCO-CYTOSOL)
   Genes: PP_0436
   Note: BIOCYC: TYROSINE--TRNA-LIGASE-RXN

5. L-serine:tRNASer ligase (AMP-forming), EC 6.1.1.11
   a tRNAser + L-serine + ATP => an L-seryl-[tRNAser] + diphosphate + AMP  (CCO-CYTOSOL)
   Genes: PP_4000
   Note: BIOCYC: SERINE--TRNA-LIGASE-RXN

6. GLYCINE--TRNA-LIGASE-RXN, EC 6.1.1.14
   a tRNAGly + glycine + ATP => a glycyl-[tRNAGly] + diphosphate + AMP  (CCO-CYTOSOL)
   Genes: (PP_0060) or (PP_0061)
   Note: BIOCYC: GLYCINE--TRNA-LIGASE-RXN

7. ASPARAGINE--TRNA-LIGASE-RXN, EC 6.1.1.22
   L-asparagine + tRNAAsn + ATP => an L-asparaginyl-[tRNAAsn] + diphosphate + AMP  (CCO-CYTOSOL)
   Note: BIOCYC: ASPARAGINE--TRNA-LIGASE-RXN

8. ARGININE--TRNA-LIGASE-RXN, EC 6.1.1.19
   a tRNAArg + L-arginine + ATP => an L-arginyl-[tRNAArg] + diphosphate + AMP  (CCO-CYTOSOL)
   Genes: PP_5089
   Note: BIOCYC: ARGININE--TRNA-LIGASE-RXN

9. L-lysine-transfer RNA ligase, EC 6.1.1.6
   a tRNALys + L-lysine + ATP => an L-lysyl-[tRNALys] + diphosphate + AMP  (CCO-CYTOSOL)
   Genes: PP_1496
   Note: BIOCYC: LYSINE--TRNA-LIGASE-RXN

10. L-leucine:tRNALeu ligase (AMP-forming), EC 6.1.1.4
   L-leucine + a tRNALeu + ATP => an L-leucyl-[tRNALeu] + diphosphate + AMP  (CCO-CYTOSOL)
   Genes: PP_4794
   Note: BIOCYC: LEUCINE--TRNA-LIGASE-RXN

11. L-tryptophan-tRNATrp ligase (AMP-forming), EC 6.1.1.2
   a tRNATrp + L-tryptophan + ATP => an L-tryptophanyl-[tRNATrp] + diphosphate + AMP  (CCO-CYTOSOL)
   Genes: PP_1311
   Note: BIOCYC: TRYPTOPHAN--TRNA-LIGASE-RXN

12. CYSTEINE--TRNA-LIGASE-RXN, EC 6.1.1.16
   a tRNACys + L-cysteine + ATP => an L-cysteinyl-[tRNACys] + diphosphate + AMP  (CCO-CYTOSOL)
   Genes: PP_2905
   Note: BIOCYC: CYSTEINE--TRNA-LIGASE-RXN

13. GlnRS, EC 6.1.1.18
   a tRNAGln + L-glutamine + ATP => an L-glutaminyl-[tRNAGln] + diphosphate + AMP  (CCO-CYTOSOL)
   Genes: PP_2904
   Note: BIOCYC: GLUTAMINE--TRNA-LIGASE-RXN

14. ASPARTATE--TRNA-LIGASE-RXN, EC 6.1.1.12
   tRNAasp + L-aspartate + ATP => an L-aspartyl-[tRNAasp] + diphosphate + AMP  (CCO-CYTOSOL)
   Genes: PP_1213
   Note: BIOCYC: ASPARTATE--TRNA-LIGASE-RXN

15. L-proline:tRNAPro ligase (AMP-forming), EC 6.1.1.15
   a tRNAPro + L-proline + ATP => an L-prolyl-[tRNAPro] + diphosphate + AMP  (CCO-CYTOSOL)
   Genes: PP_1205
   Note: BIOCYC: PROLINE--TRNA-LIGASE-RXN

16. RXN-16165, EC 6.1.1.10
   initiator tRNAMet + L-methionine + ATP => an L-methionyl-[initiator tRNAMet] + diphosphate + AMP  (CCO-CYTOSOL)
   Genes: PP_1097
   Note: BIOCYC: RXN-16165

17. L-methionine:tRNAMet ligase (AMP-forming), EC 6.1.1.10
   elongator tRNAMet + L-methionine + ATP => an L-methionyl-[elongator tRNAMet] + diphosphate + AMP  (CCO-CYTOSOL)
   Genes: PP_1097
   Note: BIOCYC: METHIONINE--TRNA-LIGASE-RXN

18. L-phenylalanine:tRNAPhe ligase (AMP-forming), EC 6.1.1.20
   a tRNAPhe + L-phenylalanine + ATP => an L-phenylalanyl-[tRNAPhe] + diphosphate + AMP  (CCO-CYTOSOL)
   Genes: (PP_2469) or (PP_2470)
   Note: BIOCYC: PHENYLALANINE--TRNA-LIGASE-RXN

19. L-valine:tRNAVal ligase (AMP-forming), EC 6.1.1.9
   a tRNAVal + L-valine + ATP => an L-valyl-[tRNAVal] + diphosphate + AMP  (CCO-CYTOSOL)
   Genes: PP_0977
   Note: BIOCYC: VALINE--TRNA-LIGASE-RXN

20. L-threonine:tRNAThr ligase (AMP-forming), EC 6.1.1.3
   a tRNAThr + L-threonine + ATP => an L-threonyl-[tRNAThr] + diphosphate + AMP  (CCO-CYTOSOL)
   Genes: PP_2465
   Note: BIOCYC: THREONINE--TRNA-LIGASE-RXN

Subsystem: tRNA charging